A KEGG organism pathway
Organism: Streptococcus ilei I-G2 (Prokaryotes > Bacteria > Bacilli > Streptococcus)
The steps and any description are KEGG's general ones. This genome's genes are matched to them by orthology.

Genes:
* N596_00730: D-alanine--D-alanine ligase [K01921; EC 6.3.2.4]
* N596_05375: alanine racemase [K01775; EC 5.1.1.1]
* N596_00735: UDP-N-acetylmuramoyl-tripeptide--D-alanyl-D-alanine ligase [K01929; EC 6.3.2.10]
* N596_09545: phospho-N-acetylmuramoyl-pentapeptide-transferase [K01000; EC 2.7.8.13]
* N596_00280: UDP-N-acetylglucosamine--N-acetylmuramyl-(pentapeptide) pyrophosphoryl-UDP N-acetylglucosamine transferase [K02563; EC 2.4.1.227]
* N596_05745: D-alanyl-D-alanine carboxypeptidase [K07260; EC 3.4.17.14]
* N596_01915: D-alanyl-D-alanine carboxypeptidase [K07260; EC 3.4.17.14]

Name of this pathway: Vancomycin resistance - Streptococcus ilei I-G2
KEGG pathway sig01502
Class: Human Diseases > Drug resistance: antimicrobial

Vancomycin (VCM) is a glycopeptide antibiotic agent that inhibits the synthesis of peptidolgycan in the production of bacterial cell walls. It is active in most Gram-positive bacteria and acts by binding to the D-Ala-D-Ala C-terminus of pentapeptide, thus blocking the addition of subunits to the peptidoglycan backbone. The resistance to VCM was first described among enterococci in the late 1980s in Europe. Subsequently, vancomycin-resistant enteococci (VRE) have been observed in many countries. The genes encoding resistance are carried on plasmids that can tranfer themselves from cell to cell and on tranponsons that can jump from plamids to the chromosome. Up to now, at least six resistance operon types are characterized, namely VanA, VanB, VanC, VanD, VanE and VanG. The VanA and VanB operons are detected on plasmids or in the chromosome, whereas the rest are found in the chromosome. In addition, Streptomyces, which is non-pathogenic, non-glycopeptide-producing actinomycete, also shows high-level resistance to VCM. In Streptomyces, novel genes (vanK and vanJ) are characterized with no counterparts found in the resistance clusters of pathogenic bacteria. The expression of vancomycin resistance pathway is induced by the VanS-VanR two component system, and D-Ala-D-Lac or D-Ala-D-Ser dipsipeptides are formed in place of D-Ala-D-Ala dipeptide. Thus, VCM cannot bind to pentadepsipeptide[D-Lac] or pentadepsipeptide[D-Ser]. The D-Ala-D-Lac variation shows high levels of resistance to VCM, especially in VanA type, wheras the D-Ala-D-Ser variation shows low levels of resistance. The modified pepidoglycan can interact with cross-linking enzymes (PBPs), thus cell wall is successfully formed.
